Styrene degradation - Klebsiella michiganensis M1
KEGG pathway kom00643
Organism: Klebsiella michiganensis M1 (Prokaryotes > Bacteria > Enterobacteria > Klebsiella)
The steps and any description are KEGG's general ones. This genome's genes are matched to them by orthology.
Class: Metabolism > Xenobiotics biodegradation and metabolism

Reactions:
  4-Maleylacetoacetate <=> 4-Fumarylacetoacetate (R03181, EC 5.2.1.2). Catalysed by maleylacetoacetate isomerase: HR38_23815.
  Lactoyl-CoA => (S)-Lactate. Lactoyl-CoA + Acetate <=> (S)-Lactate + Acetyl-CoA (R05508, EC 2.8.3.1). Catalysed by propionate CoA-transferase: HR38_00475.
  Acrylonitrile => Acrylamide. Acrylamide <=> Acrylonitrile + H2O (R05379, EC 4.2.1.84). Catalysed by nitrile hydratase subunit alpha: HR38_18825; nitrile hydratase subunit beta: HR38_18820.
  Acrylamide => Acrylic acid. Acrylic acid + Ammonia <=> Acrylamide + H2O (R05551, EC 3.5.1.4). Catalysed by amidase: HR38_12465, HR38_08570, HR38_18830.
  Phenylacetaldehyde => Phenylacetic acid. Phenylacetaldehyde + NAD+ + H2O <=> Phenylacetic acid + NADH + H+ (R02536, EC 1.2.1.39). Catalysed by phenylacetaldehyde dehydrogenase: HR38_17535.
  Phenylacetonitrile => 2-Phenylacetamide. Phenylacetonitrile + H2O <=> 2-Phenylacetamide (R07854, EC 4.2.1.84). Catalysed by nitrile hydratase subunit alpha: HR38_18825; nitrile hydratase subunit beta: HR38_18820.
  2-Phenylacetamide => Phenylacetic acid. 2-Phenylacetamide + H2O <=> Phenylacetic acid + Ammonia (R02540, EC 3.5.1.4). Catalysed by amidase: HR38_12465, HR38_08570, HR38_18830.
